One subsystem of EMBL GEMs Staphylococcus succinus 14BME20, a genome-scale metabolic model of Staphylococcus succinus 14BME20: 3 reactions and 3 genes.
The model file names no subsystems; reactions are grouped by the subsystem or pathway that their identifiers have in BiGG, VMH, KEGG or MetaCyc, so a group may be only a fragment of its pathway.

1. Hydroxyacylglutathione hydrolase, EC 3.1.2.6
   H2O + (R)-S-Lactoylglutathione => Reduced glutathione + H+ + D-Lactate  (cytosol)
   Genes: WP_073504333.1

2. Methylglyoxal synthase, EC 4.2.3.3
   Dihydroxyacetone phosphate => Methylglyoxal + Phosphate  (cytosol)
   Genes: WP_073504877.1 (can also be spontaneous)

3. Aldose reductase (methylglyoxal), EC 1.1.1.-
   H+ + Methylglyoxal + NADPH => Acetol + NADP+  (cytosol)
   Genes: WP_073504890.1

Subsystem: Methylglyoxal Metabolism